Model Exported from COBRA Toolbox (emilpaulitz/PCM): MetaCyc:heme b biosynthesis I (aerobic)
Organism: an organism or community that the file does not name
4 reactions and 6 genes.

- 3 O2, oxygen + Protoporphyrinogen_IX → 3 Hydrogen peroxide + Protoporphyrin in the chloroplast. protoporphyrinogen-IX:oxygen oxidoreductase (EC 1.3.3.4), encoded by ATKyr_1_4G12060. Rhea 25576, 25577; KEGG R03222; MetaNetX MNXR195547.
- Protoporphyrin + Fe2+ ⇌ 2 H+, proton + Heme in the chloroplast. protoheme ferro-lyase (protoporphyrin-forming) (EC 4.98.1.1), encoded by At2g30390 or At5g26030. Rhea 22584, 22585; KEGG R00310; MetaNetX MNXR99471.
- 4 H+, proton + Uroporphyrinogen_III → 4 CO2, carbon dioxide + Coproporphyrinogen_III in the chloroplast. uroporphyrinogen III decarboxylase d0 (EC 4.1.1.37), encoded by ATKyr_1_2G40930 or ATKyr_1_3G24050. Rhea 19865, 19866; KEGG R03197; MetaNetX MNXR105140.
- O2, oxygen + 2 H+, proton + Coproporphyrinogen_III → 2 H2O, water + 2 CO2, carbon dioxide + Protoporphyrinogen_IX in the chloroplast. coproporphyrinogen III oxidase d0 (EC 1.3.3.3), encoded by ATKyr_1_1G12390. Rhea 18257, 18258; KEGG R03220; MetaNetX MNXR96880.